Pathway: Amino sugar and nucleotide sugar metabolism - Shewanella baltica OS678
KEGG pathway sbt00520
Organism: Shewanella baltica OS678 (Prokaryotes > Bacteria > other Gammaproteobacteria > Shewanella)
The steps and any description are KEGG's general ones. This genome's genes are matched to them by orthology.
Class: Metabolism > Carbohydrate metabolism

[UDP-MurNAc biosynthesis, Fru-6P => UDP-MurNAc (module M00995, complete in this genome)]
Step 1: D-Fructose 6-phosphate => D-Glucosamine 6-phosphate. L-Glutamine + D-Fructose 6-phosphate <=> L-Glutamate + D-Glucosamine 6-phosphate (R00768, EC 2.6.1.16). Catalysed by glutamine---fructose-6-phosphate transaminase (isomerizing): Sbal678_4531, Sbal678_1207.
Step 2: D-Glucosamine 6-phosphate <=> alpha-D-Glucosamine 1-phosphate. alpha-D-Glucosamine 1-phosphate <=> D-Glucosamine 6-phosphate (R02060, EC 5.4.2.10). Catalysed by phosphoglucosamine mutase: Sbal678_3029, Sbal678_3437.
Step 3: alpha-D-Glucosamine 1-phosphate => N-Acetyl-alpha-D-glucosamine 1-phosphate. Acetyl-CoA + alpha-D-Glucosamine 1-phosphate <=> CoA + N-Acetyl-alpha-D-glucosamine 1-phosphate (R05332, EC 2.3.1.157). Catalysed by bifunctional UDP-N-acetylglucosamine pyrophosphorylase / glucosamine-1-phosphate N-acetyltransferase: Sbal678_4534.
Step 4: N-Acetyl-alpha-D-glucosamine 1-phosphate => UDP-N-acetyl-alpha-D-glucosamine. UTP + N-Acetyl-alpha-D-glucosamine 1-phosphate <=> Diphosphate + UDP-N-acetyl-alpha-D-glucosamine (R00416, EC 2.7.7.23). Catalysed by bifunctional UDP-N-acetylglucosamine pyrophosphorylase / glucosamine-1-phosphate N-acetyltransferase: Sbal678_4534.
Step 5: UDP-N-acetyl-alpha-D-glucosamine => UDP-N-acetyl-3-(1-carboxyvinyl)-D-glucosamine. Phosphoenolpyruvate + UDP-N-acetyl-alpha-D-glucosamine <=> UDP-N-acetyl-3-(1-carboxyvinyl)-D-glucosamine + Orthophosphate (R00660, EC 2.5.1.7). Catalysed by UDP-N-acetylglucosamine 1-carboxyvinyltransferase: Sbal678_0746.
Step 6: UDP-N-acetyl-3-(1-carboxyvinyl)-D-glucosamine => UDP-N-acetylmuramate. UDP-N-acetylmuramate + NAD+ <=> UDP-N-acetyl-3-(1-carboxyvinyl)-D-glucosamine + NADH + H+ (R03191, EC 1.3.1.98). Catalysed by UDP-N-acetylmuramate dehydrogenase: Sbal678_0188. Alternatively: UDP-N-acetylmuramate + NADP+ <=> UDP-N-acetyl-3-(1-carboxyvinyl)-D-glucosamine + NADPH + H+ (R03192, EC 1.3.1.98). Catalysed by UDP-N-acetylmuramate dehydrogenase: Sbal678_0188.

[UDP-MurNAc biosynthesis, anhMurNAc => UDP-MurNAc (module M00996, complete in this genome)]
Step 1: 1,6-Anhydro-N-acetyl-beta-muramate => N-Acetylmuramic acid 6-phosphate. ATP + 1,6-Anhydro-N-acetyl-beta-muramate + H2O <=> ADP + N-Acetylmuramic acid 6-phosphate (R12755, EC 2.7.1.170). Catalysed by anhydro-N-acetylmuramic acid kinase: Sbal678_1275.
Step 2: N-Acetylmuramic acid 6-phosphate => N-Acetylmuramate. N-Acetylmuramic acid 6-phosphate + H2O <=> N-Acetylmuramate + Orthophosphate (R11785, EC 3.1.3.105). Catalysed by N-acetyl-D-muramate 6-phosphate phosphatase: Sbal678_2406.
Step 3: N-Acetylmuramate => N-Acetylmuramic acid alpha-1-phosphate. N-Acetylmuramate + ATP <=> N-Acetylmuramic acid alpha-1-phosphate + ADP (R11024, EC 2.7.1.221). Catalysed by N-acetylmuramate 1-kinase: Sbal678_1111.
Step 4: N-Acetylmuramic acid alpha-1-phosphate => UDP-N-acetylmuramate. N-Acetylmuramic acid alpha-1-phosphate + UTP <=> UDP-N-acetylmuramate + Diphosphate (R11025, EC 2.7.7.99). Catalysed by N-acetyl-alpha-D-muramate 1-phosphate uridylyltransferase: Sbal678_1112.

[UDP-Glc biosynthesis, Glc => UDP-Glc (module M00549, complete in this genome)]
Step 1: alpha-D-Glucose => alpha-D-Glucose 6-phosphate. ATP + alpha-D-Glucose <=> ADP + alpha-D-Glucose 6-phosphate (R01786, EC 2.7.1.2). Catalysed by glucokinase: Sbal678_1468.
Step 2: alpha-D-Glucose 6-phosphate <=> D-Glucose 1-phosphate. D-Glucose 1-phosphate <=> alpha-D-Glucose 6-phosphate (R00959, EC 5.4.2.2). Catalysed by phosphoglucomutase: Sbal678_2199.
Step 3: D-Glucose 1-phosphate <=> UDP-glucose. UTP + D-Glucose 1-phosphate <=> Diphosphate + UDP-glucose (R00289, EC 2.7.7.9). Catalysed by UTP--glucose-1-phosphate uridylyltransferase: Sbal678_1550.

[UDP-GlcA/GalA biosynthesis, UDP-Glc => UDP-GlcA => UDP-GalA (module M00999, complete in this genome)]
Step 1: UDP-glucose => UDP-glucuronate. UDP-glucose + H2O + 2 NAD+ <=> UDP-glucuronate + 2 NADH + 2 H+ (R00286, EC 1.1.1.22). Catalysed by UDPglucose 6-dehydrogenase: Sbal678_4497, Sbal678_3030, Sbal678_0604.
Step 2: UDP-glucuronate <=> UDP-D-galacturonate (R01385, EC 5.1.3.6). Catalysed by UDP-glucuronate 4-epimerase: Sbal678_4498.

[Further reactions]
  D-Mannose 6-phosphate <=> D-Mannose 1-phosphate (R01818, EC 5.4.2.8). Catalysed by phosphomannomutase: Sbal678_1627.
  alpha-D-Galactose => alpha-D-Galactose 1-phosphate. ATP + alpha-D-Galactose <=> ADP + alpha-D-Galactose 1-phosphate (R01092, EC 2.7.1.6). Catalysed by galactokinase: Sbal678_0677.
  UDP-glucose <=> UDP-alpha-D-galactose (R00291, EC 5.1.3.2). Catalysed by UDP-glucose 4-epimerase: Sbal678_1549.
  UDP-N-acetyl-alpha-D-glucosamine <=> UDP-N-acetyl-D-mannosamine (R00420, EC 5.1.3.14). Catalysed by UDP-N-acetylglucosamine 2-epimerase (non-hydrolysing): Sbal678_3128.
  Chitin => N-Acetyl-D-glucosamine. Chitin + H2O <=> N-Acetyl-D-glucosamine + Chitin (R01206, EC 3.2.1.14). Catalysed by chitinase: Sbal678_3243.
  N-Acetyl-D-glucosamine 6-phosphate => D-Glucosamine 6-phosphate. N-Acetyl-D-glucosamine 6-phosphate + H2O <=> D-Glucosamine 6-phosphate + Acetate (R02059, EC 3.5.1.25). Catalysed by N-acetylglucosamine-6-phosphate deacetylase: Sbal678_1208.
  N-Acetyl-D-glucosamine => N-Acetyl-D-glucosamine 6-phosphate. Protein N(pi)-phospho-L-histidine + N-Acetyl-D-glucosamine <=> Protein histidine + N-Acetyl-D-glucosamine 6-phosphate (R05199, EC 2.7.1.193). Catalysed by sugar PTS system EIIA component: Sbal678_2467.
  N-Acetyl-D-glucosamine => N-Acetyl-alpha-D-glucosamine 1-phosphate. N-Acetyl-D-glucosamine + ATP <=> N-Acetyl-alpha-D-glucosamine 1-phosphate + ADP (R08968, EC 2.7.1.162, 2.7.1.-). Catalysed by N-acetylmuramate 1-kinase: Sbal678_1111.
  D-Glucosamine => D-Glucosamine 6-phosphate. ATP + D-Glucosamine <=> ADP + D-Glucosamine 6-phosphate (R01961, EC 2.7.1.8). Catalysed by glucosamine kinase: Sbal678_1206.
  Chitin => Chitobiose. Chitin + H2O <=> Chitobiose + Chitin (R02334, EC 3.2.1.14). Catalysed by chitinase: Sbal678_3243.
  Chitobiose => N-Acetyl-D-glucosamine. Chitobiose + H2O <=> 2 N-Acetyl-D-glucosamine (R00022, EC 3.2.1.52). Catalysed by beta-N-acetylhexosaminidase: Sbal678_2525; hexosaminidase: Sbal678_1205, Sbal678_1467.
  N-Acetylmuramate => N-Acetylmuramic acid 6-phosphate. N-Acetylmuramate + Protein N(pi)-phospho-L-histidine <=> N-Acetylmuramic acid 6-phosphate + Protein histidine (R08559, EC 2.7.1.192). Catalysed by sugar PTS system EIIA component: Sbal678_2467.
  alpha-D-Glucose 6-phosphate <=> beta-D-Fructose 6-phosphate (R02740, EC 5.3.1.9). Catalysed by glucose-6-phosphate isomerase: Sbal678_1173.
  alpha-D-Glucose 6-phosphate <=> D-Fructose 6-phosphate (R13199, EC 5.3.1.9). Catalysed by glucose-6-phosphate isomerase: Sbal678_1173.
  D-Glucose 1-phosphate <=> ADP-glucose. ATP + D-Glucose 1-phosphate <=> Diphosphate + ADP-glucose (R00948, EC 2.7.7.27). Catalysed by glucose-1-phosphate adenylyltransferase: Sbal678_1392.
  D-Fructose => D-Fructose 6-phosphate. ATP + D-Fructose <=> ADP + D-Fructose 6-phosphate (R00760, EC 2.7.1.4). Catalysed by fructokinase: Sbal678_0073, Sbal678_1249, Sbal678_1542.
  D-Glucose => alpha-D-Glucose 6-phosphate. Protein N(pi)-phospho-L-histidine + D-Glucose <=> Protein histidine + alpha-D-Glucose 6-phosphate (R02738, EC 2.7.1.199). Catalysed by sugar PTS system EIIA component: Sbal678_2467; glucose PTS system EIICB or EIICBA component: Sbal678_1511.

[Other genes on the map]
  Sbal678_3038: WxcM-like protein [K13018; EC 2.3.1.201]
  Sbal678_3131: acylneuraminate cytidylyltransferase [K18431; EC 2.7.7.82]

[Compounds on the reference map, across all species]
UDP-glucose; D-Glucose; UDP-N-acetyl-alpha-D-glucosamine; UDP-alpha-D-galactose; D-Fructose 6-phosphate; D-Fructose; GDP-mannose; D-Glucose 1-phosphate; CMP-N-acetylneuraminate; N-Acetyl-D-glucosamine; D-Mannose; UDP-glucuronate; D-Xylose; UDP-D-xylose; D-Glucuronate; UDP-N-acetyl-D-galactosamine; D-Arabinose; L-Arabinose; alpha-D-Glucose; N-Acetylneuraminate; D-Mannose 6-phosphate; GDP-L-fucose; D-Glucosamine; D-Galacturonate; D-Glucosamine 6-phosphate; N-Acetyl-D-glucosamine 6-phosphate; GDP-glucose; alpha-D-Galactose 1-phosphate; Chitin; ADP-glucose; CDP-glucose; UDP-D-galacturonate; D-Mannose 1-phosphate; N-Acetyl-D-mannosamine; alpha-D-Glucose 6-phosphate; Pectin; Chitosan; UDP-L-arabinose; GDP-D-mannuronate; alpha-D-Galactose; Ferricytochrome b5; Ferrocytochrome b5; L-Fucose; UDP-N-acetylmuramate; N-Acetyl-D-galactosamine; UDP-N-acetyl-D-mannosamine; CDP-4-dehydro-6-deoxy-D-glucose; GDP-4-dehydro-6-deoxy-D-mannose; UDP-apiose; Chitobiose; CDP-abequose; UDP-L-rhamnose; GDP-L-galactose; 1,4-beta-D-Xylan; Arabinan; N-Acetylmuramate; GDP-6-deoxy-D-talose; L-Fucose 1-phosphate; GDP-6-deoxy-D-mannose; N-Glycoloyl-neuraminate; CDP-3,6-dideoxy-D-glucose; CDP-3,6-dideoxy-D-mannose; CMP-N-glycoloylneuraminate; UDP-alpha-D-galactofuranose; beta-L-Arabinose 1-phosphate; 1-Phospho-alpha-D-galacturonate; UDP-4-dehydro-6-deoxy-D-glucose; N-Acetyl-D-mannosamine 6-phosphate; CDP-4-dehydro-3,6-dideoxy-D-glucose; N-Acetyl-alpha-D-glucosamine 1-phosphate; UDP-N-acetyl-2-amino-2-deoxy-D-glucuronate; UDP-2-acetamido-4-dehydro-2,6-dideoxyglucose; UDP-2-acetamido-4-amino-2,4,6-trideoxy-alpha-D-glucose; UDP-N-acetyl-3-(1-carboxyvinyl)-D-glucosamine; D-Glucuronate 1-phosphate; D-Glucosaminide; alpha-D-Glucosamine 1-phosphate; UDP-N-acetyl-D-mannosaminouronate; N-Acetylneuraminate 9-phosphate; D-Galactosamine 6-phosphate; UDP-6-sulfoquinovose; UDP-N-acetyl-D-galactosaminuronic acid; GDP-L-gulose; UDP-L-Ara4N; UDP-L-Ara4FN; UDP-L-Ara4O; Undecaprenyl phosphate alpha-L-Ara4FN; Undecaprenyl phosphate alpha-L-Ara4N; alpha-D-Arabinopyranose 1-phosphate; N-Acetylmuramic acid 6-phosphate; GDP-D-arabinopyranose; CDP-4-dehydro-3,6-dideoxy-D-glucose epimer; CDP-ascarylose; UDP-4-keto-rhamnose; N-Acetyl-alpha-D-galactosamine 1-phosphate; UDP-L-arabinofuranose; UDP-2,3-diacetamido-2,3-dideoxy-alpha-D-glucuronate; UDP-2,3-diacetamido-2,3-dideoxy-alpha-D-mannuronate; 1,6-Anhydro-N-acetyl-beta-muramate; UDP-2-acetamido-2,6-dideoxy-beta-L-arabino-hexos-4-ulose; UDP-4-amino-4,6-dideoxy-N-acetyl-beta-L-altrosamine; UDP-2,4-bis(acetamido)-2,4,6-trideoxy-beta-L-altropyranose; 2,4-Bis(acetamido)-2,4,6-trideoxy-beta-L-altropyranose; Pseudaminic acid; CMP-pseudaminic acid; UDP-N,N'-diacetylbacillosamine; UDP-2-acetamido-3-amino-2,3-dideoxy-alpha-D-glucuronate; UDP-2-acetamido-2-deoxy-alpha-D-ribo-hex-3-uluronate; N,N'-Diacetyllegionaminate; CMP-N,N'-diacetyllegionaminate; 2,4-Diacetamido-2,4,6-trideoxy-D-mannopyranose; GDP-4-amino-4,6-dideoxy-alpha-D-mannose; GDP-4-acetamido-4,6-dideoxy-alpha-D-mannose; 3-Deoxy-D-glycero-D-galacto-non-2-ulopyranosonate; N-Acetylmuramic acid alpha-1-phosphate; 3-Deoxy-D-glycero-D-galacto-non-2-ulopyranosonate 9-phosphate; CMP-3-deoxy-D-glycero-D-galacto-non-2-ulopyranosonate; alpha-D-Galactosamine 1-phosphate

[Modules complete in this genome]
  UDP-Glc biosynthesis, Glc => UDP-Glc (M00549)
  UDP-GlcNAc biosynthesis, prokaryotes, Fru-6P => UDP-GlcNAc (M00909)
  UDP-MurNAc biosynthesis, Fru-6P => UDP-MurNAc (M00995)
  UDP-GlcA/GalA biosynthesis, UDP-Glc => UDP-GlcA => UDP-GalA (M00999)
  UDP-MurNAc biosynthesis, anhMurNAc => UDP-MurNAc (M00996)

[Related pathways]
  Glycolysis / Gluconeogenesis; Pentose and glucuronate interconversions; Fructose and mannose metabolism; Galactose metabolism; Ascorbate and aldarate metabolism; Starch and sucrose metabolism; Polyketide sugar unit biosynthesis; Acarbose and validamycin biosynthesis; Lipopolysaccharide biosynthesis; Peptidoglycan biosynthesis
